Pathway: Biosynthesis of nucleotide sugars - Oreochromis niloticus (Nile tilapia)
KEGG pathway onl01250
Organism: Oreochromis niloticus (Nile tilapia) (Eukaryotes > Animals > Fishes > other Teleostei)
Derived from the reference map by orthology, which does not show that the pathway is active here.
Class: Pathway map

CMP-Neu5Ac/Neu5Gc biosynthesis, animals, UDP-GlcNAc => CMP-Neu5Ac => CMP-Neu5Gc (module M00955, complete in this genome)
1. UDP-N-acetyl-alpha-D-glucosamine => N-Acetyl-D-mannosamine. UDP-N-acetyl-alpha-D-glucosamine + H2O <=> N-Acetyl-D-mannosamine + UDP (R00414, EC 3.2.1.183). Catalysed by bifunctional UDP-N-acetylglucosamine 2-epimerase / N-acetylmannosamine kinase: gne (100694518).
2. N-Acetyl-D-mannosamine => N-Acetyl-D-mannosamine 6-phosphate. ATP + N-Acetyl-D-mannosamine <=> ADP + N-Acetyl-D-mannosamine 6-phosphate (R02705, EC 2.7.1.60). Catalysed by bifunctional UDP-N-acetylglucosamine 2-epimerase / N-acetylmannosamine kinase: gne.
3. N-Acetyl-D-mannosamine 6-phosphate => N-Acetylneuraminate 9-phosphate. N-Acetylneuraminate 9-phosphate + Orthophosphate <=> N-Acetyl-D-mannosamine 6-phosphate + Phosphoenolpyruvate + H2O (R04435, EC 2.5.1.56, 2.5.1.57). Catalysed by sialic acid synthase: 100695579, 100695847, 100696106.
4. N-Acetylneuraminate 9-phosphate => N-Acetylneuraminate. N-Acetylneuraminate 9-phosphate + H2O <=> N-Acetylneuraminate + Orthophosphate (R01805, EC 3.1.3.29). Catalysed by N-acylneuraminate-9-phosphatase: nanp (100705305).
5. N-Acetylneuraminate <=> CMP-N-acetylneuraminate. CTP + N-Acetylneuraminate <=> Diphosphate + CMP-N-acetylneuraminate (R01117, EC 2.7.7.43). Catalysed by N-acylneuraminate/3-deoxy-D-glycero-D-galacto-nononate cytidylyltransferase: 100690888, cmasa (100691152), 100691690.
6. CMP-N-acetylneuraminate <=> CMP-N-glycoloylneuraminate. CMP-N-acetylneuraminate + 2 Ferrocytochrome b5 + Oxygen + 2 H+ <=> CMP-N-glycoloylneuraminate + 2 Ferricytochrome b5 + H2O (R01115, EC 1.14.18.2). Catalysed by CMP-N-acetylneuraminate monooxygenase: cmah (100691852).

UDP-GlcNAc biosynthesis, eukaryotes, Fru-6P => UDP-GlcNAc (module M00892, complete in this genome)
1. D-Fructose 6-phosphate => D-Glucosamine 6-phosphate. L-Glutamine + D-Fructose 6-phosphate <=> L-Glutamate + D-Glucosamine 6-phosphate (R00768, EC 2.6.1.16). Catalysed by glutamine---fructose-6-phosphate transaminase (isomerizing): gfpt1 (100690674), gfpt2 (100692652).
2. D-Glucosamine 6-phosphate => N-Acetyl-D-glucosamine 6-phosphate. Acetyl-CoA + D-Glucosamine 6-phosphate <=> CoA + N-Acetyl-D-glucosamine 6-phosphate (R02058, EC 2.3.1.4). Catalysed by glucosamine-phosphate N-acetyltransferase: gnpnat1 (100689810).
3. N-Acetyl-D-glucosamine 6-phosphate <=> N-Acetyl-alpha-D-glucosamine 1-phosphate (R08193, EC 5.4.2.3). Catalysed by phosphoacetylglucosamine mutase: pgm3 (100694751).
4. N-Acetyl-alpha-D-glucosamine 1-phosphate => UDP-N-acetyl-alpha-D-glucosamine. UTP + N-Acetyl-alpha-D-glucosamine 1-phosphate <=> Diphosphate + UDP-N-acetyl-alpha-D-glucosamine (R00416, EC 2.7.7.23). Catalysed by UDP-N-acetylglucosamine/UDP-N-acetylgalactosamine diphosphorylase: uap1l1 (100696859), uap1 (100698287).

UDP-Glc biosynthesis, Glc => UDP-Glc (module M00549, complete in this genome)
1. alpha-D-Glucose => alpha-D-Glucose 6-phosphate. ATP + alpha-D-Glucose <=> ADP + alpha-D-Glucose 6-phosphate (R01786, EC 2.7.1.1, 2.7.1.2). Catalysed by hexokinase: hk1 (100534535), hki (100534536), 100690676, 100693640, hk2 (100694159), 100712396, 109202912; glucokinase: gck (100695414).
2. alpha-D-Glucose 6-phosphate => D-Glucose 1-phosphate. D-Glucose 1-phosphate <=> alpha-D-Glucose 6-phosphate (R00959, EC 5.4.2.2). Catalysed by phosphoglucomutase: pgm1 (100534546), 100690054; phosphoglucomutase / phosphopentomutase: pgm2 (100700581).
3. D-Glucose 1-phosphate => UDP-glucose. UTP + D-Glucose 1-phosphate <=> Diphosphate + UDP-glucose (R00289, EC 2.7.7.9). Catalysed by UTP--glucose-1-phosphate uridylyltransferase: 100710204, ugp2b (100711710).

GDP-Man biosynthesis, Man => GDP-Man (module M01015, complete in this genome)
1. D-Mannose => D-Mannose 6-phosphate. ATP + D-Mannose <=> ADP + D-Mannose 6-phosphate (R01326, EC 2.7.1.1). Catalysed by hexokinase: hk1, hki, 100690676, 100693640, hk2, 100712396, 109202912.
2. D-Mannose 6-phosphate <=> D-Mannose 1-phosphate (R01818, EC 5.4.2.8). Catalysed by phosphomannomutase: pmm1 (100699648), pmm2 (100707130).
3. D-Mannose 1-phosphate => GDP-mannose. GTP + D-Mannose 1-phosphate <=> Diphosphate + GDP-mannose (R00885, EC 2.7.7.13). Catalysed by mannose-1-phosphate guanylyltransferase: gmppb (100689938), gmppaa (100702719).

UDP-Gal biosynthesis, Gal => UDP-Gal (module M00554, complete in this genome)
1. alpha-D-Galactose => alpha-D-Galactose 1-phosphate. ATP + alpha-D-Galactose <=> ADP + alpha-D-Galactose 1-phosphate (R01092, EC 2.7.1.6). Catalysed by galactokinase: galk1 (100702496).
2. alpha-D-Galactose 1-phosphate => UDP-alpha-D-galactose. UDP-glucose + alpha-D-Galactose 1-phosphate <=> D-Glucose 1-phosphate + UDP-alpha-D-galactose (R00955, EC 2.7.7.12). Catalysed by UDPglucose--hexose-1-phosphate uridylyltransferase: galt (100693867).

GDP-L-Fuc biosynthesis, GDP-Man => GDP-L-Fuc (module M01016, complete in this genome)
1. GDP-mannose => GDP-4-dehydro-6-deoxy-D-mannose. GDP-mannose <=> GDP-4-dehydro-6-deoxy-D-mannose + H2O (R00888, EC 4.2.1.47). Catalysed by GDPmannose 4,6-dehydratase: gmds (100700141).
2. GDP-4-dehydro-6-deoxy-D-mannose => GDP-L-fucose. GDP-L-fucose + NADP+ <=> GDP-4-dehydro-6-deoxy-D-mannose + NADPH + H+ (R05692, EC 1.1.1.271). Catalysed by GDP-L-fucose synthase: tsta3 (100709628).

GDP-L-Fuc biosynthesis, L-Fuc => GDP-L-Fuc (module M01001, complete in this genome)
1. L-Fucose => L-Fucose 1-phosphate. ATP + L-Fucose <=> ADP + L-Fucose 1-phosphate (R03161, EC 2.7.1.52). Catalysed by fucokinase: fcsk (100689720).
2. L-Fucose 1-phosphate => GDP-L-fucose. GTP + L-Fucose 1-phosphate <=> Diphosphate + GDP-L-fucose (R01951, EC 2.7.7.30). Catalysed by fucose-1-phosphate guanylyltransferase: fpgt (100704223).

UDP-Xyl/L-Ara biosynthesis, UDP-Glc => UDP-Xyl => UDP-L-Ala (module M00997, partly present)
1. UDP-glucose => UDP-glucuronate. UDP-glucose + H2O + 2 NAD+ <=> UDP-glucuronate + 2 NADH + 2 H+ (R00286, EC 1.1.1.22). Catalysed by UDPglucose 6-dehydrogenase: ugdh (100692365).
2. UDP-glucuronate => UDP-D-xylose. UDP-glucuronate <=> UDP-D-xylose + CO2 (R01384, EC 4.1.1.35). Catalysed by UDP-glucuronate decarboxylase: uxs1 (100704450).
3. UDP-D-xylose <=> UDP-L-arabinose. Reaction R01473. No gene is listed for this step.

UDP-GlcA biosynthesis, myo-inositol => GlcA => UDP-GlcA (module M00994, partly present)
1. myo-Inositol => D-Glucuronate. myo-Inositol + Oxygen <=> D-Glucuronate + H2O (R01184, EC 1.13.99.1). Catalysed by inositol oxygenase: miox (100704137).
2. D-Glucuronate => D-Glucuronate 1-phosphate. ATP + D-Glucuronate <=> ADP + D-Glucuronate 1-phosphate (R01476, EC 2.7.1.43). Catalysed by glucuronokinase: gkup (100699255).
3. D-Glucuronate 1-phosphate => UDP-glucuronate. Reaction R01381. No gene is listed for this step.

Further reactions
* dTDP-glucose => dTDP-4-oxo-6-deoxy-D-glucose. dTDP-glucose <=> dTDP-4-oxo-6-deoxy-D-glucose + H2O (R06513, EC 4.2.1.46). Catalysed by dTDP-glucose 4,6-dehydratase: tgds (100708471).
* D-Fructose 6-phosphate <=> D-Mannose 6-phosphate. D-Mannose 6-phosphate <=> D-Fructose 6-phosphate (R00772, EC 5.3.1.8). Catalysed by mannose-6-phosphate isomerase: mpi (100692107).
* N-Acetyl-alpha-D-galactosamine 1-phosphate => UDP-N-acetyl-D-galactosamine. UTP + N-Acetyl-alpha-D-galactosamine 1-phosphate <=> Diphosphate + UDP-N-acetyl-D-galactosamine (R10183, EC 2.7.7.83). Catalysed by UDP-N-acetylglucosamine/UDP-N-acetylgalactosamine diphosphorylase: uap1l1, uap1.
* D-Mannose 6-phosphate => 3-Deoxy-D-glycero-D-galacto-non-2-ulopyranosonate 9-phosphate. Phosphoenolpyruvate + D-Mannose 6-phosphate + H2O <=> 3-Deoxy-D-glycero-D-galacto-non-2-ulopyranosonate 9-phosphate + Orthophosphate (R11439, EC 2.5.1.132). Catalysed by sialic acid synthase: 100695579, 100695847, 100696106.
* 3-Deoxy-D-glycero-D-galacto-non-2-ulopyranosonate => CMP-3-deoxy-D-glycero-D-galacto-non-2-ulopyranosonate. CTP + 3-Deoxy-D-glycero-D-galacto-non-2-ulopyranosonate <=> Diphosphate + CMP-3-deoxy-D-glycero-D-galacto-non-2-ulopyranosonate (R11441, EC 2.7.7.92). Catalysed by N-acylneuraminate/3-deoxy-D-glycero-D-galacto-nononate cytidylyltransferase: 100690888, cmasa, 100691690.
* N-Acetyl-D-glucosamine => N-Acetyl-D-glucosamine 6-phosphate. ATP + N-Acetyl-D-glucosamine <=> ADP + N-Acetyl-D-glucosamine 6-phosphate (R01201, EC 2.7.1.59). Catalysed by N-acetylglucosamine kinase: nagk (100698423).
* UDP-glucose <=> UDP-alpha-D-galactose (R00291, EC 5.1.3.2). Catalysed by UDP-glucose 4-epimerase: gale (100701188).
* alpha-D-Glucose 6-phosphate <=> D-Fructose 6-phosphate (R13199, EC 5.3.1.9). Catalysed by glucose-6-phosphate isomerase: gpib (100704840), gpia (100712428).
* D-Fructose => D-Fructose 6-phosphate. ATP + D-Fructose <=> ADP + D-Fructose 6-phosphate (R00760, EC 2.7.1.1). Catalysed by hexokinase: hk1, hki, 100690676, 100693640, hk2, 100712396, 109202912.
* D-Glucosamine => D-Glucosamine 6-phosphate. ATP + D-Glucosamine <=> ADP + D-Glucosamine 6-phosphate (R01961, EC 2.7.1.1). Catalysed by hexokinase: hk1, hki, 100690676, 100693640, hk2, 100712396, 109202912.
* N-Acetyl-D-galactosamine => N-Acetyl-alpha-D-galactosamine 1-phosphate. N-Acetyl-D-galactosamine + ATP <=> N-Acetyl-alpha-D-galactosamine 1-phosphate + ADP (R08967, EC 2.7.1.157). Catalysed by N-acetylgalactosamine kinase: galk2 (100694499).

Modules complete in this genome
* UDP-Glc biosynthesis, Glc => UDP-Glc (M00549)
* UDP-Gal biosynthesis, Gal => UDP-Gal (M00554)
* UDP-GlcNAc biosynthesis, eukaryotes, Fru-6P => UDP-GlcNAc (M00892)
* CMP-Neu5Ac/Neu5Gc biosynthesis, animals, UDP-GlcNAc => CMP-Neu5Ac => CMP-Neu5Gc (M00955)
* GDP-L-Fuc biosynthesis, GDP-Man => GDP-L-Fuc (M01016)
* UDP-GlcNAc biosynthesis, GlcNAc => UDP-GlcNAc (M01003)
* GDP-Man biosynthesis, Man => GDP-Man (M01015)
* GDP-L-Fuc biosynthesis, L-Fuc => GDP-L-Fuc (M01001)
* GDP-Man biosynthesis, Fru-6P => GDP-Man (M01000)
